Tryptophan metabolism in Clostridium sp SS2 1
Subsystem of AGORA2 Clostridium sp SS2 1, a genome-scale metabolic model of Clostridium sp SS2 1, version 2.01. It holds 10 reactions and 11 genes.

- 2 Acetyl-CoA <-> Acetoacetyl-CoA + CoA in the cytosol. Acetyl Coenzyme A C-Acetyltransferase (EC 2.3.1.9), encoded by 411484.7.peg.1378 or 411484.7.peg.1378.
- chorismate + L-glutamine -> anthranilate + L-glutamate + H+ + Pyruvate in the cytosol. anthranilate synthase (EC 4.1.3.27), encoded by 411484.7.111_1.peg.
- anthranilate + 5-Phospho-alpha-D-ribose 1-diphosphate -> Diphosphate + N-(5-Phospho-D-ribosyl)anthranilate in the cytosol. anthranilate phosphoribosyltransferase (EC 2.4.2.18), encoded by 411484.7.110_5.peg.
- N-(5-Phospho-D-ribosyl)anthranilate <-> 1-(2-Carboxyphenylamino)-1-deoxy-D-ribulose 5-phosphate in the cytosol. phosphoribosylanthranilate isomerase (EC 5.3.1.24), encoded by 411484.7.108_6.peg.
- 1-(2-Carboxyphenylamino)-1-deoxy-D-ribulose 5-phosphate + H+ -> C-(3-Indolyl)-glycerol 3-phosphate + CO2 + H2O in the cytosol. indole-3-glycerol-phosphate synthase (EC 4.1.1.48), encoded by 411484.7.109_9.peg.
- C-(3-Indolyl)-glycerol 3-phosphate + L-serine -> Glyceraldehyde 3-phosphate + H2O + L-tryptophan in the cytosol. tryptophan synthase (indoleglycerol phosphate) (EC 4.2.1.20), encoded by 411484.7.106_10.peg or 411484.7.107_11.peg.
- 2-Oxoglutarate + L-tryptophan <-> L-glutamate + Indolepyruvate in the cytosol. tryptophan transaminase (EC 2.6.1.27), encoded by 411484.7.peg.104.
- C-(3-Indolyl)-glycerol 3-phosphate -> Glyceraldehyde 3-phosphate + Indole in the cytosol. tryptophan synthase (indoleglycerol phosphate) (EC 4.1.2.8, 4.2.1.20), encoded by 411484.7.peg.106 and 411484.7.peg.107.
- Indole + L-serine -> H2O + L-tryptophan in the cytosol. tryptophan synthase (indole) (EC 4.2.1.122, 4.2.1.20), encoded by 411484.7.peg.106 and 411484.7.peg.107.
- chorismate + Ammonium -> anthranilate + H2O + H+ + Pyruvate in the cytosol. anthranilate synthase 2 (EC 4.1.3.27), encoded by 411484.7.peg.111.

Genes: 411484.7.peg.1378, 411484.7.110_5.peg, 411484.7.111_1.peg, 411484.7.peg.111, 411484.7.109_9.peg, 411484.7.108_6.peg, 411484.7.106_10.peg, 411484.7.107_11.peg, 411484.7.peg.106, 411484.7.peg.107, 411484.7.peg.104